One subsystem of KBase model GCF_000011645.1, a genome-scale metabolic model of Bacillus licheniformis DSM 13 = ATCC 14580: 5 reactions and 8 genes.
The model file names no subsystems; reactions are grouped by the subsystem or pathway that their identifiers have in BiGG, VMH, KEGG or MetaCyc, so a group may be only a fragment of its pathway.

- 3 NADH + 5 H+ + Nitrite → 2 H2O + 3 NAD + NH3 in the cytosol. ammonium-hydroxide:NADP+ oxidoreductase (EC 1.6.6.-, 1.7.1.15, 1.7.1.4), encoded by TRNA_RS23895 and TRNA_RS23885 and TRNA_RS23890 and TRNA_RS23900.
- H+ + H2CO3 ⇌ H2O + CO2 in the cytosol. carbonate hydro-lyase (carbon-dioxide-forming) (EC 4.2.1.1), encoded by TRNA_RS39775 and TRNA_RS37375 and TRNA_RS25700. KEGG R00132.
- NADH + 2 O2 + 2 NO ⇌ NAD + H+ + 2 Nitrate in the cytosol. nitric oxide, NAD(P)H2:oxygen oxidoreductase (EC 1.14.12.17), encoded by TRNA_RS26495. KEGG R05724.
- NADPH + 2 O2 + 2 NO ⇌ NADP + H+ + 2 Nitrate in the cytosol. nitric oxide, NADPH2:oxygen oxidoreductase (EC 1.14.12.17), encoded by TRNA_RS26495. KEGG R05725.
- 3 NADPH + 5 H+ + Nitrite → 2 H2O + 3 NADP + NH3 in the cytosol. Nitrite reductase (NAD(P)H) (EC 1.7.1.4), encoded by (TRNA_RS23895 and TRNA_RS23885) or TRNA_RS23900.

Genes: TRNA_RS23895, TRNA_RS23885, TRNA_RS23890, TRNA_RS23900, TRNA_RS39775, TRNA_RS37375, TRNA_RS25700, TRNA_RS26495

Subsystem: Nitrogen metabolism